One subsystem of KBase model GCF_000023865.1, a genome-scale metabolic model of Saccharomonospora viridis DSM 43017: 35 reactions and 34 genes.
The model file names no subsystems; reactions are grouped by the subsystem or pathway that their identifiers have in BiGG, VMH, KEGG or MetaCyc, so a group may be only a fragment of its pathway.

reaction | equation | compartment | EC | gene rule | PMID
D-xylose transport via ABC system | H2O [cytosol] + ATP [cytosol] + Xylose [extracellular space] => ADP [cytosol] + Phosphate [cytosol] + H+ [cytosol] + Xylose [cytosol] | several | - | SVIR_RS11900 and SVIR_RS11890 and SVIR_RS11895 | -
Cob(1)alamin transport via ABC system | H2O [cytosol] + ATP [cytosol] + Cbl [extracellular space] => ADP [cytosol] + Phosphate [cytosol] + H+ [cytosol] + Cbl [cytosol] | several | 3.6.3.33 | SVIR_RS13695 | -
D-glucosamine transport via PEP:Pyr PTS | Phosphoenolpyruvate [cytosol] + GLUM [extracellular space] <=> Pyruvate [cytosol] + D-Glucosamine phosphate [cytosol] | several | - | SVIR_RS19380 | -
D-fructose transport via PEP:Pyr PTS | Phosphoenolpyruvate [cytosol] + D-Fructose [extracellular space] <=> Pyruvate [cytosol] + D-fructose-1-phosphate [cytosol] | several | - | SVIR_RS19380 | -
mannitol transport via PEP:Pyr PTS | Phosphoenolpyruvate [cytosol] + D-Mannitol [extracellular space] <=> Pyruvate [cytosol] + D-mannitol-1-phosphate [cytosol] | several | - | SVIR_RS19380 | -
maltose transport via PEP:Pyr PTS | Phosphoenolpyruvate [cytosol] + Maltose [extracellular space] <=> Pyruvate [cytosol] + maltose-6-phosphate [cytosol] | several | - | SVIR_RS19380 | -
sucrose transport via PEP:Pyr PTS | Phosphoenolpyruvate [cytosol] + Sucrose [extracellular space] <=> Pyruvate [cytosol] + 6-Phosphosucrose [cytosol] | several | - | SVIR_RS19380 | -
Galactitol transport via PEP:Pyr PTS | Phosphoenolpyruvate [cytosol] + Dulcose [extracellular space] <=> Pyruvate [cytosol] + Galactitol 1-phosphate [cytosol] | several | - | SVIR_RS19380 | -
N-Acetyl-D-glucosamine transport via PEP:Pyr PTS | Phosphoenolpyruvate [cytosol] + N-Acetyl-D-glucosamine [extracellular space] <=> Pyruvate [cytosol] + N-Acetyl-D-glucosamine 6-phosphate [cytosol] | several | - | SVIR_RS07485 and SVIR_RS19380 | -
arbutin transport via PEP:Pyr PTS | Phosphoenolpyruvate [cytosol] + Ursin [extracellular space] <=> Pyruvate [cytosol] + Arbutin-6P [cytosol] | several | - | SVIR_RS19380 | -
D-sorbitol transport via PEP:Pyr PTS | Phosphoenolpyruvate [cytosol] + Sorbitol [extracellular space] <=> Pyruvate [cytosol] + Sorbitol 6-phosphate [cytosol] | several | - | SVIR_RS19380 | -
D-mannose transport via PEP:Pyr PTS | Phosphoenolpyruvate [cytosol] + D-Mannose [extracellular space] <=> Pyruvate [cytosol] + D-mannose-6-phosphate [cytosol] | several | - | SVIR_RS19380 | -
D-glucose transport via PEP:Pyr PTS | D-Glucose [extracellular space] + Phosphoenolpyruvate [cytosol] <=> Pyruvate [cytosol] + D-glucose-6-phosphate [cytosol] | several | - | SVIR_RS19380 | -
trehalose transport via PEP:Pyr PTS | Phosphoenolpyruvate [cytosol] + TRHL [extracellular space] <=> Pyruvate [cytosol] + Trehalose 6-phosphate [cytosol] | several | - | SVIR_RS19380 | -
nonpolar-amino-acid-transporting ATPase | H2O [cytosol] + ATP [cytosol] + L-Leucine [extracellular space] => ADP [cytosol] + Phosphate [cytosol] + H+ [cytosol] + L-Leucine [cytosol] | several | 3.6.3.22 | SVIR_RS11225 or SVIR_RS14190 or SVIR_RS11230 | -
nonpolar-amino-acid-transporting ATPase | H2O [cytosol] + ATP [cytosol] + L-Methionine [extracellular space] => ADP [cytosol] + Phosphate [cytosol] + L-Methionine [cytosol] + H+ [cytosol] | several | 3.6.3.22 | SVIR_RS11460 and SVIR_RS11450 | -
ethanesulfonate transport via ABC system | H2O [cytosol] + ATP [cytosol] + ethanesulfonate [extracellular space] => ADP [cytosol] + Phosphate [cytosol] + H+ [cytosol] + ethanesulfonate [cytosol] | several | - | SVIR_RS16810 and SVIR_RS16805 and SVIR_RS08830 | -
ATP phosphohydrolase (taurine-importing) | H2O [cytosol] + ATP [cytosol] + Taurine [extracellular space] => ADP [cytosol] + Phosphate [cytosol] + H+ [cytosol] + Taurine [cytosol] | several | 3.6.3.36, 3.A.1.17.- | (SVIR_RS16810 and SVIR_RS16805 and SVIR_RS08830) or SVIR_RS08835 | -
Pantothenate sodium symporter | PAN [extracellular space] + Na+ [extracellular space] <=> PAN [cytosol] + Na+ [cytosol] | several | - | SVIR_RS14880 and SVIR_RS04670 | -
D-methionine transport via ABC system | H2O [cytosol] + ATP [cytosol] + D-Methionine [extracellular space] => ADP [cytosol] + Phosphate [cytosol] + H+ [cytosol] + D-Methionine [cytosol] | several | 7.4.2.j | SVIR_RS11460 and SVIR_RS11450 | -
ATP phosphohydrolase (disaccharide-importing) | H2O [cytosol] + ATP [cytosol] + Amylotriose [extracellular space] => ADP [cytosol] + Phosphate [cytosol] + H+ [cytosol] + Amylotriose [cytosol] | several | 3.6.3.18 | SVIR_RS05660 and SVIR_RS03180 and SVIR_RS05670 and SVIR_RS05665 | -
Maltose-ABC transport | H2O [cytosol] + ATP [cytosol] + Maltose [extracellular space] => ADP [cytosol] + Phosphate [cytosol] + H+ [cytosol] + Maltose [cytosol] | several | 3.6.3.18, 3.6.3.19, 3.A.1.1.- | SVIR_RS05660 and SVIR_RS03180 and SVIR_RS05670 and SVIR_RS05665 | -
Isethionate transport via ABC system | H2O [cytosol] + ATP [cytosol] + Isethionate [extracellular space] => ADP [cytosol] + Phosphate [cytosol] + H+ [cytosol] + Isethionate [cytosol] | several | - | SVIR_RS16810 and SVIR_RS16805 and SVIR_RS08830 | -
butanesulfonate transport via ABC system | H2O [cytosol] + ATP [cytosol] + butanesulfonate [extracellular space] => ADP [cytosol] + Phosphate [cytosol] + H+ [cytosol] + butanesulfonate [cytosol] | several | - | SVIR_RS16810 and SVIR_RS16805 and SVIR_RS08830 | -
Glycine betaine transport via ABC system | H2O [cytosol] + ATP [cytosol] + BET [extracellular space] => ADP [cytosol] + Phosphate [cytosol] + H+ [cytosol] + BET [cytosol] | several | 3.A.1.12.- | (SVIR_RS12795 and SVIR_RS00550) or (SVIR_RS00555 and SVIR_RS12790 and SVIR_RS00315) or SVIR_RS00325 | -
nonpolar-amino-acid-transporting ATPase | H2O [cytosol] + ATP [cytosol] + L-Proline [extracellular space] => ADP [cytosol] + Phosphate [cytosol] + H+ [cytosol] + L-Proline [cytosol] | several | 3.6.3.22 | (SVIR_RS00555 and SVIR_RS12790 and SVIR_RS00315) or SVIR_RS00325 | -
monosaccharide-transporting ATPase | H2O [cytosol] + ATP [cytosol] + D-Ribose [extracellular space] => ADP [cytosol] + Phosphate [cytosol] + H+ [cytosol] + D-Ribose [cytosol] | several | 3.6.3.17 | SVIR_RS05380 and SVIR_RS05385 and SVIR_RS05990 and SVIR_RS05995 | -
Crotono-betaine ABC transport | H2O [cytosol] + ATP [cytosol] + crotonobetaine [extracellular space] => ADP [cytosol] + Phosphate [cytosol] + H+ [cytosol] + crotonobetaine [cytosol] | several | - | SVIR_RS12795 and SVIR_RS00550 | -
sulfoacetate transport via ABC system | H2O [cytosol] + ATP [cytosol] + Sulfoacetate [extracellular space] => ADP [cytosol] + Phosphate [cytosol] + H+ [cytosol] + Sulfoacetate [cytosol] | several | - | SVIR_RS16810 and SVIR_RS16805 and SVIR_RS08830 | -
maltohexaose transport via ABC system | H2O [cytosol] + ATP [cytosol] + Maltohexaose [extracellular space] => ADP [cytosol] + Phosphate [cytosol] + H+ [cytosol] + Maltohexaose [cytosol] | several | - | SVIR_RS05665 or SVIR_RS05660 or (SVIR_RS03180 and SVIR_RS05670) | -
nonpolar-amino-acid-transporting ATPase | H2O [cytosol] + ATP [cytosol] + L-Isoleucine [extracellular space] => ADP [cytosol] + Phosphate [cytosol] + H+ [cytosol] + L-Isoleucine [cytosol] | several | 3.6.3.22 | SVIR_RS11225 or SVIR_RS14190 or SVIR_RS11230 | -
methanesulfonate transport via ABC system | H2O [cytosol] + ATP [cytosol] + methanesulfonate [extracellular space] => ADP [cytosol] + Phosphate [cytosol] + H+ [cytosol] + methanesulfonate [cytosol] | several | - | SVIR_RS16810 and SVIR_RS16805 and SVIR_RS08830 | -
ATP phosphohydrolase (polar-amino-acid-importing) | H2O [cytosol] + ATP [cytosol] + L-Glutamine [extracellular space] => ADP [cytosol] + Phosphate [cytosol] + L-Glutamine [cytosol] + H+ [cytosol] | several | 3.6.3.21, 7.4.2.1 | SVIR_RS18225 | -
nonpolar-amino-acid-transporting ATPase | H2O [cytosol] + ATP [cytosol] + L-Valine [extracellular space] => ADP [cytosol] + Phosphate [cytosol] + H+ [cytosol] + L-Valine [cytosol] | several | 3.6.3.22 | SVIR_RS11225 or SVIR_RS14190 or SVIR_RS11230 | -
thiamine transport via ABC system | H2O [cytosol] + ATP [cytosol] + Thiamin [extracellular space] => ADP [cytosol] + Phosphate [cytosol] + H+ [cytosol] + Thiamin [cytosol] | several | 7.6.2.p | SVIR_RS15250 and SVIR_RS15255 | -

Subsystem: Transport, Inner Membrane